Cardiolipin Biosynthesis CL(a-13:0/a-13:0/18:2(9Z,11Z)/i-20:0) (SMP0043658, PW044562)

Organism: Homo sapiens
Category: Disease

Summary
Cardiolipin (CL) is an important component of the inner mitochondrial membrane where it constitutes about 20% of the total lipid composition. It is essential for the optimal function of numerous enzymes that are involved in mitochondrial energy metabolism. (Wikipedia) Cardiolipin biosynthesis occurs mainly in the mitochondria, but there also exists an alternative synthesis route for CDP-diacylglycerol that takes place in the endoplasmic reticulum. This second route may supplement this pathway. All membrane-localized enzymes are coloured dark green in the image. First, dihydroxyacetone phosphate (or glycerone phosphate) from glycolysis is used by the cytosolic enzyme glycerol-3-phosphate dehydrogenase [NAD(+)] to synthesize sn-glycerol 3-phosphate. Second, the mitochondrial outer membrane enzyme glycerol-3-phosphate acyltransferase esterifies an acyl-group to the sn-1 position of sn-glycerol 3-phosphate to form 1-acyl-sn-glycerol 3-phosphate (lysophosphatidic acid or LPA). Third, the enzyme 1-acyl-sn-glycerol-3-phosphate acyltransferase converts LPA into phosphatidic acid (PA or 1,2-diacyl-sn-glycerol 3-phosphate) by esterifying an acyl-group to the sn-2 position of the glycerol backbone. PA is then transferred to the inner mitochondrial membrane to continue cardiolipin synthesis. Fourth, magnesium-dependent phosphatidate cytidylyltransferase catalyzes the conversion of PA into CDP-diacylglycerol. Fifth, CDP-diacylglycerol--glycerol-3-phosphate 3-phosphatidyltransferase synthesizes phosphatidylglycerophosphate (PGP). Sixth, phosphatidylglycerophosphatase and protein-tyrosine phosphatase dephosphorylates PGP to form phosphatidylglycerol (PG). Last, cardiolipin synthase catalyzes the synthesis of cardiolipin by transferring a phosphatidyl group from a second CDP-diacylglycerol to PG. It requires a divalent metal cation cofactor. Newly synthesized cardiolipins undergo remodeling, a process carried out by the enzyme tafazzin. A mutated tafazzin gene disrupts this post-synthetic remodeling and causes Barth syndrome (BTHS), an X-linked human disease (PMID: 16973164). BTHS patients seem to lack acyl specificity and consequently, many potential cardiolipin species can exist (PMID: 16226238).

Steps
1. NADH + Dihydroxyacetone phosphate + Hydrogen Ion => NAD + Glycerol 3-phosphate; catalyst: Glycerol-3-phosphate dehydrogenase [NAD(+)], cytoplasmic (GPD1)
2. Anteisotridecanoyl-CoA + Glycerol 3-phosphate => Coenzyme A + LPA(a-13:0/0:0); catalyst: Glycerol-3-phosphate acyltransferase 1, mitochondrial (GPAM)
3. Anteisotridecanoyl-CoA + LPA(a-13:0/0:0) => Coenzyme A + PA(a-13:0/a-13:0); catalyst: 1-acyl-sn-glycerol-3-phosphate acyltransferase epsilon (AGPAT5)
4. Cytidine triphosphate + PA(a-13:0/a-13:0) => CDP-DG(a-13:0/a-13:0) + Pyrophosphate; catalyst: Phosphatidate cytidylyltransferase 2 (CDS2); EC 2.7.7.41
5. CDP-DG(a-13:0/a-13:0) + Glycerol 3-phosphate => Cytidine monophosphate + PGP(a-13:0/a-13:0); catalyst: CDP-diacylglycerol--glycerol-3-phosphate 3-phosphatidyltransferase, mitochondrial (PGS1); EC 2.7.8.5
6. Water + PGP(a-13:0/a-13:0) => Phosphate + PG(a-13:0/a-13:0); catalyst: Phosphatidylglycerophosphatase and protein-tyrosine phosphatase 1 (PTPMT1)
7. PG(a-13:0/a-13:0) + CDP-DG(18:2(9Z,11Z)/i-20:0) => Cytidine monophosphate + CL(a-13:0/a-13:0/18:2(9Z,11Z)/i-20:0); catalyst: Cardiolipin synthase (CRLS1)

Linked pathways
Glycolysis via Dihydroxyacetone phosphate

Proteins
Phosphatidate cytidylyltransferase 2 (CDS2, O95674); Cardiolipin synthase (CRLS1, Q9UJA2); CDP-diacylglycerol--glycerol-3-phosphate 3-phosphatidyltransferase, mitochondrial (PGS1, Q32NB8); Glycerol-3-phosphate acyltransferase 1, mitochondrial (GPAM, Q9HCL2); Glycerol-3-phosphate dehydrogenase [NAD(+)], cytoplasmic (GPD1, P21695); Phosphatidylglycerophosphatase and protein-tyrosine phosphatase 1 (PTPMT1, Q8WUK0); 1-acyl-sn-glycerol-3-phosphate acyltransferase epsilon (AGPAT5, Q9NUQ2)

Metabolites
Anteisotridecanoyl-CoA; CDP-DG(18:2(9Z,11Z)/i-20:0); CDP-DG(a-13:0/a-13:0); CL(a-13:0/a-13:0/18:2(9Z,11Z)/i-20:0); Coenzyme A; Cytidine monophosphate; Cytidine triphosphate; Dihydroxyacetone phosphate; Glycerol 3-phosphate; Hydrogen Ion; LPA(a-13:0/0:0); NAD; NADH; PA(a-13:0/a-13:0); PG(a-13:0/a-13:0); PGP(a-13:0/a-13:0); Phosphate; Pyrophosphate; Water

References
PMID 16678169, PMID 21173190, PMID 22409430, PMID 18238778, PMID 16460752, PMID 24549054, PMID 7772607, PMID 14702039, PMID 17974005